AGORA2 Staphylococcus aureus M0150: Terpenoid backbone biosynthesis
Organism: Staphylococcus aureus M0150
8 reactions and 5 genes.

reaction | equation | compartment | EC | gene rule | PMID
DXPS: 1-deoxy-D-xylulose 5-phosphate synthase | Glyceraldehyde 3-phosphate + H+ + Pyruvate => CO2 + 1-deoxy-D-xylulose 5-phosphate | cytosol | 4.1.3.37 | - | -
GGTT: geranylgeranyltranstransferase | 2-trans,6-trans,10-trans-geranylgeranyl diphosphate(3-) + Isopentenyl diphosphate => all-trans-Pentaprenyl diphosphate + Diphosphate | cytosol | 2.5.1.81 | SWS_RS15540 or SWS_RS15550 | -
PPTT: trans-pentaprenyltranstransferase | Isopentenyl diphosphate + all-trans-Pentaprenyl diphosphate => all-trans-Hexaprenyl diphosphate + Diphosphate | cytosol | 2.5.1.90 | SWS_RS15540 or SWS_RS15550 | -
HEXTT: trans-hexaprenyltranstransferase | all-trans-Hexaprenyl diphosphate + Isopentenyl diphosphate => all-trans-Heptaprenyl diphosphate + Diphosphate | cytosol | 2.5.1.30 | SWS_RS15550 and SWS_RS15540 | -
HETT: all-trans-Heptaprenyltransferase | all-trans-Heptaprenyl diphosphate + Isopentenyl diphosphate => all-trans-Octaprenyl diphosphate + Diphosphate | cytosol | 2.5.1.90 | - | -
MEPCT: 2-C-methyl-D-erythritol 4-phosphate cytidylyltransferase | 2-C-methyl-D-erythritol 4-phosphate + CTP + H+ => 4-(cytidine 5-diphospho)-2-C-methyl-D-erythritol + Diphosphate | cytosol | 2.7.7.60 | SWS_RS09425 or SWS_RS09405 | -
CDPMEK: 4-(cytidine 5-diphospho)-2-C-methyl-D-erythritol kinase | 4-(cytidine 5-diphospho)-2-C-methyl-D-erythritol + ATP => 2-phospho-4-(cytidine 5-diphospho)-2-C-methyl-D-erythritol + ADP + H+ | cytosol | 2.7.1.148 | SWS_RS10480 | -
PREN: prenyl transferase | Farnesyl diphosphate + 4 Isopentenyl diphosphate => all-trans-Heptaprenyl diphosphate + 4 Diphosphate | cytosol | 2.5.1.30 | - | -